Organism: Mus musculus
Category: Metabolite Pathway / Metabolic
Propagated by homology from SMP0036070

Summary
A triglyceride (TG, triacylglycerol, TAG, or triacylglyceride) is an ester derived from glycerol and three fatty acids. Triglycerides are the main constituents of body fat in humans and other animals, as well as vegetable fat. They are also present in the blood to enable the bidirectional transference of adipose fat and blood glucose from the liver, and are a major component of human skin oils (Wikipedia). De novo biosynthesis of triglycerides is also known as the phosphatidic acid pathway, and it is mainly associated with the liver and adipose tissue. All membrane-localized enzymes are coloured dark green in the image. First, dihydroxyacetone phosphate (or glycerone phosphate) from glycolysis is used by the cytosolic enzyme glycerol-3-phosphate dehydrogenase [NAD(+)] to synthesize sn-glycerol 3-phosphate. Second, the mitochondrial outer membrane enzyme glycerol-3-phosphate acyltransferase esterifies an acyl-group to the sn-1 position of sn-glycerol 3-phosphate to form 1-acyl-sn-glycerol 3-phosphate (lysophosphatidic acid or LPA). The next three steps are localized to the endoplasmic reticulum membrane. The enzyme 1-acyl-sn-glycerol-3-phosphate acyltransferase converts LPA into phosphatidic acid (1,2-diacyl-sn-glycerol 3-phosphate) by esterifying an acyl-group to the sn-2 position of the glycerol backbone. Next, magnesium-dependent phosphatidate phosphatase catalyzes the conversion of phosphatidic acid into diacylglycerol. Last, the enzyme diacylglycerol O-acyltransferase synthesizes triacylglycerol from diacylglycerol and a fatty acyl-CoA.

Proteins
Diacylglycerol O-acyltransferase 1 (Dgat1, Q9Z2A7); Glycerol-3-phosphate acyltransferase 1, mitochondrial (Gpam, Q61586); Phosphatidate phosphatase LPIN1 (Lpin1, Q91ZP3); 1-acyl-sn-glycerol-3-phosphate acyltransferase beta (Agpat2, Q8K3K7); Glycerol-3-phosphate dehydrogenase [NAD(+)], cytoplasmic (Gpd1, P13707)

Metabolites
Coenzyme A; DG(22:0/14:0/0:0); Dihydroxyacetone phosphate; Docosanoyl-CoA; Glycerol 3-phosphate; Hydrogen Ion; Isotridecanoyl-CoA; LPA(22:0/0:0); NAD; NADH; PA(22:0/14:0); Phosphate; TG(22:0/14:0/i-13:0); Tetradecanoyl-CoA; Water

Steps
1. NADH + Dihydroxyacetone phosphate + Hydrogen Ion => NAD + Glycerol 3-phosphate; catalysed by Glycerol-3-phosphate dehydrogenase [NAD(+)], cytoplasmic (Gpd1)
2. Docosanoyl-CoA + Glycerol 3-phosphate => Coenzyme A + LPA(22:0/0:0); catalysed by Glycerol-3-phosphate acyltransferase 1, mitochondrial (Gpam)
3. Transport: LPA(22:0/0:0) [Mitochondrial Outer Membrane] => LPA(22:0/0:0) [Endoplasmic Reticulum Membrane]
4. Tetradecanoyl-CoA + LPA(22:0/0:0) => Coenzyme A + PA(22:0/14:0); catalysed by 1-acyl-sn-glycerol-3-phosphate acyltransferase beta (Agpat2)
5. Water + PA(22:0/14:0) => DG(22:0/14:0/0:0) + Phosphate; catalysed by Phosphatidate phosphatase LPIN1 (Lpin1)
6. Isotridecanoyl-CoA + DG(22:0/14:0/0:0) => Coenzyme A + TG(22:0/14:0/i-13:0); catalysed by Diacylglycerol O-acyltransferase 1 (Dgat1)

Linked pathways
Glycolysis via Dihydroxyacetone phosphate

References
PMID 8944226, PMID 3027100, PMID 3755721, PMID 3015943, PMID 11792863, PMID 11138012, PMID 16141072

Pathway: De Novo Triacylglycerol Biosynthesis TG(22:0/14:0/i-13:0) (SMP0102488, PW103528)